blankName (saracardoso/Metabolic_Models): Drug metabolism (part 4 of 4)
Organism: Homo sapiens
572 reactions and 55 genes.

- H+ + NADPH + O2 + AM1 (cyclosporine) => H2O + NADP+ + AM19 (cyclosporine) in the endoplasmic reticulum. alternative pathway for formation of AM19 from AM1 in hepatocytes (EC 1.14.13.-, 1.14.14.1), encoded by CYP3A5 or CYP3A4. PMID 8595701. Closed in the default model.
- AM19 (cyclosporine) [endoplasmic reticulum] => AM19 (cyclosporine) [cytosol]. AM19CSitr, no gene assigned. Closed in the default model.
- ATP [cytosol] + H2O [cytosol] + AM19 (cyclosporine) [cytosol] => ADP [cytosol] + H+ [cytosol] + Pi [cytosol] + AM19 (cyclosporine) [extracellular]. efflux of AM19-cyclosporine into bile, no gene assigned. PMID 8361996, 8595701, 3276417, 1788988. Closed in the default model.
- AM19 (cyclosporine) [cytosol] => AM19 (cyclosporine) [extracellular]. efflux of AM19-cyclosporine into hepatic vein, no gene assigned. PMID 8361996, 8595701, 3276417, 1788988. Closed in the default model.
- H+ + NADPH + O2 + AM9 (cyclosporine) => H2O + NADP+ + AM19 (cyclosporine) in the endoplasmic reticulum. oxidation of AM9 to AM19 (cyclosporine) in hepatocytes, no gene assigned. PMID 8361996, 2568911, 10503812. Closed in the default model.
- H+ + SAH + AM1A (cyclosporine) => SAM + AM1A4N (cyclosporine) in the cytosol. demethylation of AM1A to AM1A4N in hepatocytes, no gene assigned. PMID 8361996, 2568911, 10503812. Closed in the default model.
- ATP [cytosol] + H2O [cytosol] + AM1A4N (cyclosporine) [cytosol] => ADP [cytosol] + H+ [cytosol] + Pi [cytosol] + AM1A4N (cyclosporine) [extracellular]. efflux of AM1A4N-cyclosporine into bile, no gene assigned. PMID 1788988, 8361996, 8595701, 3276417. Closed in the default model.
- O2 + AM1c (cyclosporine) => H+ + H2O + AM1Ac (cyclosporine) in the endoplasmic reticulum. oxidation of AM1c to AM1Ac in hepatocytes (alternative mechanism), no gene assigned. PMID 8595701, 8361996. Closed in the default model.
- NADPH + O2 + AM1AL (cyclosporine) => H2O + NADP+ + AM1A (cyclosporine) in the endoplasmic reticulum. formation of AM1A-cyclosporine in hepatocytes, no gene assigned. PMID 8361996, 2568911, 10503812. Closed in the default model.
- AM1A (cyclosporine) [endoplasmic reticulum] => AM1A (cyclosporine) [cytosol]. AM1ACSitr, no gene assigned. Closed in the default model.
- ATP [cytosol] + H2O [cytosol] + AM1A (cyclosporine) [cytosol] => ADP [cytosol] + H+ [cytosol] + Pi [cytosol] + AM1A (cyclosporine) [extracellular]. efflux of AM1A-cyclosporine into bile, no gene assigned. PMID 8361996, 8595701, 3276417, 1788988. Closed in the default model.
- AM1A (cyclosporine) [cytosol] => AM1A (cyclosporine) [extracellular]. efflux of AM1A (cyclosporine) into portal blood, no gene assigned. PMID 8849485, 1389941, 8361996, 8595701. Closed in the default model.
- NADP+ + AM1 (cyclosporine) => H+ + NADPH + AM1AL (cyclosporine) in the cytosol. formation of AM1AL-cyclosporine in hepatocytes, no gene assigned. PMID 8361996, 2568911, 10503812. Closed in the default model.
- ATP [cytosol] + H2O [cytosol] + AM1AL (cyclosporine) [cytosol] => ADP [cytosol] + H+ [cytosol] + Pi [cytosol] + AM1AL (cyclosporine) [extracellular]. efflux of AM1AL-cyclosporine into bile, no gene assigned. PMID 1788988, 8361996, 8595701, 3276417. Closed in the default model.
- AM1AL (cyclosporine) [cytosol] => AM1AL (cyclosporine) [extracellular]. efflux of AM1AL (cyclosporine) into portal blood, no gene assigned. PMID 8849485, 1389941, 8361996, 8595701. Closed in the default model.
- AM1AL (cyclosporine) [cytosol] => AM1AL (cyclosporine) [endoplasmic reticulum]. AM1ALCSitr, no gene assigned. Closed in the default model.
- H+ + SAH + AM1c9 (cyclosporine) => SAM + AM1c4N9 (cyclosporine) in the cytosol. demethylation of AM1c9 to AM1c4N9 in hepatocytes (alternative mechanism), no gene assigned. PMID 8595701, 8361996. Closed in the default model.
- ATP [cytosol] + H2O [cytosol] + AM1c4N9 (cyclosporine) [cytosol] => ADP [cytosol] + H+ [cytosol] + Pi [cytosol] + AM1c4N9 (cyclosporine) [extracellular]. efflux of AM1c4N9-cyclosporine into bile, no gene assigned. PMID 1788988, 8361996, 8595701, 3276417. Closed in the default model.
- H+ + NADPH + O2 + AM1c (cyclosporine) => H2O + NADP+ + AM1c9 (cyclosporine) in the endoplasmic reticulum. oxidation of AM1c to AM1c9 in hepatocytes (alternative mechanism), no gene assigned. PMID 8595701, 8361996. Closed in the default model.
- AM1c9 (cyclosporine) [endoplasmic reticulum] => AM1c9 (cyclosporine) [cytosol]. AM1C9CSitr, no gene assigned. Closed in the default model.
- ATP [cytosol] + H2O [cytosol] + AM1c9 (cyclosporine) [cytosol] => ADP [cytosol] + H+ [cytosol] + Pi [cytosol] + AM1c9 (cyclosporine) [extracellular]. efflux of AM1c9-cyclosporine into bile, no gene assigned. PMID 8361996, 8595701, 3276417, 1788988. Closed in the default model.
- AM1c9 (cyclosporine) [cytosol] => AM1c9 (cyclosporine) [extracellular]. efflux of AM1c9-cyclosporine into hepatic vein, no gene assigned. PMID 8361996, 8595701, 3276417, 1788988. Closed in the default model.
- H+ + NADPH + O2 + cyclosporine => H2O + NADP+ + AM1c (cyclosporine) in the endoplasmic reticulum. oxidation of cyclosporine to AM1c in hepatocytes, no gene assigned. PMID 8361996, 2568911, 10503812. Closed in the default model.
- UDP-glucuronate + AM1c (cyclosporine) => H+ + UDP + AM1c-glucuronide (cyclosporine) in the endoplasmic reticulum. glucuronidation of AM1c in hepatocytes, no gene assigned. PMID 8361996. Closed in the default model.
- AM1c (cyclosporine) [endoplasmic reticulum] => AM1c (cyclosporine) [cytosol]. AM1CCSitr, no gene assigned. Closed in the default model.
- ATP [cytosol] + H2O [cytosol] + AM1c (cyclosporine) [cytosol] => ADP [cytosol] + H+ [cytosol] + Pi [cytosol] + AM1c (cyclosporine) [extracellular]. efflux of AM1c-cyclosporine into bile, no gene assigned. PMID 8361996, 8595701, 3276417, 1788988. Closed in the default model.
- AM1c (cyclosporine) [cytosol] => AM1c (cyclosporine) [extracellular]. efflux of AM1c-cyclosporine into hepatic vein, no gene assigned. PMID 8361996, 8595701, 3276417, 1788988. Closed in the default model.
- H+ + NADPH + O2 + cyclosporine => H2O + NADP+ + AM1 (cyclosporine) in the endoplasmic reticulum. oxidation of cyclosporine to AM1 in hepatocytes (EC 1.14.13.-, 1.14.14.1), encoded by CYP3A5 or CYP3A4. PMID 8361996, 2568911, 10503812. Closed in the default model.
- AM1 (cyclosporine) [endoplasmic reticulum] => AM1 (cyclosporine) [cytosol]. AM1CSAitr, no gene assigned. Closed in the default model.
- AM1 (cyclosporine) [cytosol] => AM1 (cyclosporine) [extracellular]. efflux of AM1 (cyclosporine) into portal blood, no gene assigned. PMID 8849485, 1389941, 8361996, 8595701. Closed in the default model.
- ATP [cytosol] + H2O [cytosol] + AM1 (cyclosporine) [cytosol] => ADP [cytosol] + H+ [cytosol] + Pi [cytosol] + AM1 (cyclosporine) [extracellular]. efflux of AM1-cyclosporine into bile, no gene assigned. PMID 8361996, 8595701, 3276417, 1788988. Closed in the default model.
- H+ + SAH + AM9 (cyclosporine) => SAM + AM4N9 (cyclosporine) in the cytosol. demethylation of AM9 to AM4N9 in hepatocytes, no gene assigned. PMID 8361996, 2568911, 10503812. Closed in the default model.
- AM4N9 (cyclosporine) [cytosol] => AM4N9 (cyclosporine) [extracellular]. efflux of AM4N9-cyclosporine into hepatic vein, no gene assigned. PMID 8361996, 8595701, 3276417, 1788988. Closed in the default model.
- ATP [cytosol] + H2O [cytosol] + AM4N9 (cyclosporine) [cytosol] => ADP [cytosol] + H+ [cytosol] + Pi [cytosol] + AM4N9 (cyclosporine) [extracellular]. efflux of AM4N9-cyclosporine into bile, no gene assigned. PMID 8361996, 8595701, 3276417, 1788988. Closed in the default model.
- H+ + NADPH + O2 + AM4N (cyclosporine) => H2O + NADP+ + AM4N9 (cyclosporine) in the endoplasmic reticulum. oxidation of AM4N to AM4N9 in hepatocytes, no gene assigned. PMID 8361996, 2568911, 10503812. Closed in the default model.
- AM4N9 (cyclosporine) [endoplasmic reticulum] => AM4N9 (cyclosporine) [cytosol]. AM4N9CSitr, no gene assigned. Closed in the default model.
- H+ + SAH + cyclosporine => SAM + AM4N (cyclosporine) in the cytosol. demethylation of cyclosporine to AM4N in hepatocytes, no gene assigned. PMID 8361996, 2568911, 10503812. Closed in the default model.
- ATP [cytosol] + H2O [cytosol] + AM4N (cyclosporine) [cytosol] => ADP [cytosol] + H+ [cytosol] + Pi [cytosol] + AM4N (cyclosporine) [extracellular]. efflux of AM4N-cyclosporine into bile, no gene assigned. PMID 8361996, 8595701, 3276417, 1788988. Closed in the default model.
- AM4N (cyclosporine) [cytosol] => AM4N (cyclosporine) [extracellular]. efflux of AM4N (cyclosporine) into portal blood, no gene assigned. PMID 8849485, 1389941, 8361996, 8595701. Closed in the default model.
- AM4N (cyclosporine) [cytosol] => AM4N (cyclosporine) [endoplasmic reticulum]. AM4NCSitr, no gene assigned. Closed in the default model.
- H+ + NADPH + O2 + cyclosporine => H2O + NADP+ + AM9 (cyclosporine) in the endoplasmic reticulum. oxidation of cyclosporine to AM9 in hepatocytes (EC 1.14.13.-, 1.14.14.1), encoded by CYP3A5 or CYP3A4. PMID 8361996, 2568911, 10503812. Closed in the default model.
- AM9 (cyclosporine) [endoplasmic reticulum] => AM9 (cyclosporine) [cytosol]. AM9CSAitr, no gene assigned. Closed in the default model.
- ATP [cytosol] + H2O [cytosol] + AM9 (cyclosporine) [cytosol] => ADP [cytosol] + H+ [cytosol] + Pi [cytosol] + AM9 (cyclosporine) [extracellular]. efflux of AM9-cyclosporine into bile, no gene assigned. PMID 8361996, 8595701, 3276417, 1788988. Closed in the default model.
- AM9 (cyclosporine) [cytosol] => AM9 (cyclosporine) [extracellular]. efflux of AM9 (cyclosporine) into portal blood, no gene assigned. PMID 8849485, 1389941, 8361996, 8595701. Closed in the default model.
- ATP [cytosol] + H2O [cytosol] + carboxy-gliclazide [cytosol] => ADP [cytosol] + H+ [cytosol] + Pi [cytosol] + carboxy-gliclazide [extracellular]. excretion of carboxy-gliclazide into bile, no gene assigned. PMID 1794262. Closed in the default model.
- O2 + Methyl-hydroxy-gliclazide => H+ + H2O + carboxy-gliclazide in the endoplasmic reticulum. oxidation of methyl-hydroxy-gliclazide to carboxy-gliclazide in hepatocytes, no gene assigned. PMID 18204476, 1794262, 17517049, 8825191, 3984386. Closed in the default model.
- carboxy-gliclazide [endoplasmic reticulum] => carboxy-gliclazide [cytosol]. CRGLZitr, no gene assigned. Closed in the default model.
- carboxy-gliclazide [cytosol] => carboxy-gliclazide [extracellular]. excretion of carboxy-gliclazide into hepatic vein, no gene assigned. PMID 8825191. Closed in the default model.
- H+ + NADPH + O2 + cerivastatin-M1 => H2O + NADP+ + cerivastatin-M24 in the endoplasmic reticulum. hydroxylation of cerivastatin-M1 to M24 in hepatocytes (EC 1.14.14.1, 1.14.13.-), encoded by CYP2C8 or CYP3A4. PMID 10976657, 12433802, 9172950, 10976657, 20739906, 9804052, 11129127. Closed in the default model.
- cerivastatin-M24 [endoplasmic reticulum] => cerivastatin-M24 [cytosol]. CRVSM24itr, no gene assigned. Closed in the default model.
- ATP [cytosol] + H2O [cytosol] + cerivastatin-M24 [cytosol] => ADP [cytosol] + H+ [cytosol] + Pi [cytosol] + cerivastatin-M24 [extracellular]. efflux of cerivastatin-M24 into bile, encoded by ABCG2. Closed in the default model.
- cerivastatin-M24 [cytosol] => cerivastatin-M24 [extracellular]. exit of cerivastatin-M24 into hepatic vein, no gene assigned. PMID 10976657. Closed in the default model.
- cerivastatin-M1 [cytosol] => cerivastatin-M1 [extracellular]. exit of cerivastatin-M1 into hepatic vein, no gene assigned. PMID 10976657. Closed in the default model.
- 2 H+ + NADPH + O2 + SAH + cerivastatin-M23 => H2O2 + NADP+ + SAM + cerivastatin-M24 in the endoplasmic reticulum. demethylation of cerivastatin-M23 to M24 in hepatocytes (EC 1.14.14.1, 1.14.13.-), encoded by CYP2C8 or CYP3A4. PMID 10976657, 12433802, 9172950, 10976657, 20739906, 9804052, 11129127. Closed in the default model.
- ATP [cytosol] + H2O [cytosol] + cerivastatin [extracellular] => ADP [cytosol] + H+ [cytosol] + Pi [cytosol] + cerivastatin [cytosol]. cerivastatin uptake by hepatocytes by active transport, no gene assigned. PMID 10976657. Closed in the default model.
- ATP [cytosol] + H2O [cytosol] + cerivastatin [cytosol] => ADP [cytosol] + H+ [cytosol] + Pi [cytosol] + cerivastatin [extracellular]. efflux of cerivastatin by P-gp or BCRP from the enterocytes into lumen (EC 3.6.3.44), encoded by ABCB1 or ABCG2. PMID 20103563. Closed in the default model.
- cerivastatin [extracellular] => cerivastatin [cytosol]. cerivastatin uptake by enterocytes, no gene assigned. PMID 10976657. Closed in the default model.
- cerivastatin [cytosol] => cerivastatin [endoplasmic reticulum]. CRVSitr, no gene assigned. Closed in the default model.
- 2 H+ + NADPH + O2 + SAH + cerivastatin => H2O2 + NADP+ + SAM + cerivastatin-M1 in the endoplasmic reticulum. demethylation of cerivastatin to M1 in hepatocytes (EC 1.14.14.1, 1.14.13.-), encoded by CYP2C8 or CYP3A4. PMID 12433802, 9172950, 10976657, 20739906, 9804052, 11129127. Closed in the default model.
- UDP-glucuronate + cerivastatin-M1 => H+ + UDP + cerivastatin-M1-glucuronide in the endoplasmic reticulum. glucuronidation of cerivastatin-M1 (EC 2.4.1.17), encoded by UGT1A1 or UGT1A3. PMID 9172950, 11950779, 15801541.
- H2O + cerivastatin-M1-glucuronide => glucuronate + cerivastatin-M1 in the endoplasmic reticulum. beta-glucuronidase of cerivastatin-M1-glucuronide to M1 form (EC 3.2.1.31), encoded by GUSB. PMID 9172950, 11950779, 15801541.
- SAM + cerivastatin-M1-glucuronide => glucuronate + H+ + SAH + cerivastatin-M22 in the endoplasmic reticulum. spontaneous conversion of glucuronide to cerivastatin-M22 in hepatocytes, no gene assigned. PMID 9172950, 11950779, 15801541. Closed in the default model.
- cerivastatin-M22 [endoplasmic reticulum] => cerivastatin-M22 [cytosol]. CRVSM22itr, no gene assigned. Closed in the default model.
- H+ + H2O + SAH + cerivastatin-M22 => SAM + cerivastatin-M1 in the cytosol. de-lactonization of cerivastatin-M22 to cerivastatin-M1 in hepatocytes, no gene assigned. PMID 9172950, 11950779, 15801541. Closed in the default model.
- ATP [cytosol] + H2O [cytosol] + cerivastatin-M1 [cytosol] => ADP [cytosol] + H+ [cytosol] + Pi [cytosol] + cerivastatin-M1 [extracellular]. efflux of cerivastatin-M1 into bile, encoded by ABCG2. Closed in the default model.
- H+ + NADPH + O2 + cerivastatin => H2O + NADP+ + cerivastatin-M23 in the endoplasmic reticulum. hydroxylation of cerivastatin to M23 in hepatocytes (EC 1.14.14.1), encoded by CYP2C8. PMID 12433802, 9172950, 10976657, 20739906, 9804052, 11129127. Closed in the default model.
- UDP-glucuronate + cerivastatin-M23 => H+ + UDP + cerivastatin-M23-glucuronide in the endoplasmic reticulum. glucuronidation of cerivastatin-M23 (EC 2.4.1.17), encoded by UGT1A1 or UGT1A3. PMID 9172950, 11950779, 15801541.
- H2O + cerivastatin-M23-glucuronide => glucuronate + cerivastatin-M23 in the endoplasmic reticulum. beta-glucuronidase of cerivastatin-M23-glucuronide to M23 form (EC 3.2.1.31), encoded by GUSB. PMID 9172950, 11950779, 15801541.
- SAM + cerivastatin-M23-glucuronide => glucuronate + H+ + SAH + cerivastatin-M31 in the endoplasmic reticulum. spontaneous conversion of glucuronide to cerivastatin-M31 in hepatocytes, no gene assigned. PMID 9172950, 11950779, 15801541. Closed in the default model.
- HCO3- [cytosol] + cerivastatin [extracellular] => HCO3- [extracellular] + cerivastatin [cytosol]. cerivastatin uptake by hepatocytes, encoded by SLCO1B1. Closed in the default model.
- cyclosporine [extracellular] => cyclosporine [cytosol]. uptake of cyclosporine by the enterocytes, no gene assigned. PMID 1540489. Closed in the default model.
- ATP [cytosol] + H2O [cytosol] + cyclosporine [cytosol] => ADP [cytosol] + H+ [cytosol] + Pi [cytosol] + cyclosporine [extracellular]. efflux of cyclosporine by P-gp from the enterocytes into lumen (EC 3.6.3.44), encoded by ABCB1. PMID 20103563. Closed in the default model.
- cyclosporine [cytosol] => cyclosporine [endoplasmic reticulum]. CSAitr, no gene assigned. Closed in the default model.
- ATP [cytosol] + H2O [cytosol] + dehydro-gliclazide [cytosol] => ADP [cytosol] + H+ [cytosol] + Pi [cytosol] + dehydro-gliclazide [extracellular]. excretion of dehydro-gliclazide into bile, no gene assigned. PMID 1794262. Closed in the default model.
- NADP+ + Gliclazide => H+ + NADPH + dehydro-gliclazide in the cytosol. dehydrogenation of gliclazide to dehydro-gliclazide in hepatocytes, no gene assigned. PMID 8825191. Closed in the default model.
- dehydro-gliclazide [cytosol] => dehydro-gliclazide [extracellular]. excretion of dehydro-gliclazide into hepatic vein, no gene assigned. PMID 8825191. Closed in the default model.
- 3 H+ + O2 + 3 SAH + Tacrolimus => 3 SAM + 31-O-Desmethyl,19-Hydroxy,37, 39-Epoxy-tacrolimus in the endoplasmic reticulum. formation of epoxy derivative of tacrolimus in hepatocytes, no gene assigned. PMID 12190331, 7536652, 17965516, 16501005. Closed in the default model.
- ATP [cytosol] + H2O [cytosol] + Gliclazide [cytosol] => ADP [cytosol] + H+ [cytosol] + Pi [cytosol] + Gliclazide [extracellular]. excretion of gliclazide into bile, no gene assigned. PMID 1794262. Closed in the default model.
- Gliclazide [extracellular] => Gliclazide [cytosol]. uptake of gliclazide into enterocytes, no gene assigned. PMID 18844675, 1794262. Closed in the default model.
- Gliclazide [cytosol] => Gliclazide [endoplasmic reticulum]. GLZitr, no gene assigned. Closed in the default model.
- H+ + NADPH + O2 + Gliclazide => H2O + NADP+ + Methyl-hydroxy-gliclazide in the endoplasmic reticulum. oxidation of gliclazide to methyl-hydroxy-gliclazide in hepatocytes (EC 1.14.13.-, 1.14.14.1), encoded by CYP2C18 or CYP2C9 or CYP2C19. PMID 18204476, 1794262, 17517049, 8825191, 3984386. Closed in the default model.
- Methyl-hydroxy-gliclazide [endoplasmic reticulum] => Methyl-hydroxy-gliclazide [cytosol]. MHGLZitr, no gene assigned. Closed in the default model.
- ATP [cytosol] + H2O [cytosol] + Methyl-hydroxy-gliclazide [cytosol] => ADP [cytosol] + H+ [cytosol] + Pi [cytosol] + Methyl-hydroxy-gliclazide [extracellular]. excretion of Methyl-hydroxy-gliclazide into bile, no gene assigned. PMID 1794262. Closed in the default model.
- Methyl-hydroxy-gliclazide [cytosol] => Methyl-hydroxy-gliclazide [extracellular]. excretion of Methyl-hydroxy-gliclazide into hepatic vein, no gene assigned. PMID 8825191. Closed in the default model.
- O2 + Losartan => H+ + H2O + Losartan-E3174/ losartan-M6 in the endoplasmic reticulum. oxidation of losartan to active metabolite EXP3174 (M6) in hepatocytes (EC 1.14.13.-), encoded by CYP2C9 or CYP3A4. PMID 16029066, 7736913, 1352222, 8529329, 7736926, 11408373. Closed in the default model.
- UDP-glucuronate + Losartan-E3174/ losartan-M6 => UDP + Losartan-M4 (glucuronide derivative) in the endoplasmic reticulum. glucuronidation of losartan-M6 to losartan-M4 in hepatocytes, no gene assigned. PMID 16029066, 1352222, 18378273. Closed in the default model.
- Losartan-E3174/ losartan-M6 [endoplasmic reticulum] => Losartan-E3174/ losartan-M6 [cytosol]. LST4EXPitr, no gene assigned. Closed in the default model.
- chloride [cytosol] + Losartan-E3174/ losartan-M6 [extracellular] => chloride [extracellular] + Losartan-E3174/ losartan-M6 [cytosol]. uptake of Losartan-E3174 into hepatocytes, no gene assigned. PMID 12024214. Closed in the default model.
- chloride [extracellular] + Torasemide-M1 [cytosol] => chloride [cytosol] + Torasemide-M1 [extracellular]. efflux of Torasemide-M1 into hepatic vein, no gene assigned. PMID 9474471. Closed in the default model.
- chloride [cytosol] + Losartan-N2-glucuronide / Losartan-M7 [extracellular] => chloride [extracellular] + Losartan-N2-glucuronide / Losartan-M7 [cytosol]. uptake of Losartan-N2-glucuronide / Losartan-M7 into hepatocytes, no gene assigned. PMID 12024214. Closed in the default model.
- chloride [extracellular] + Torasemide-M3 [cytosol] => chloride [cytosol] + Torasemide-M3 [extracellular]. efflux of Torasemide-M3 into hepatic vein, no gene assigned. PMID 9474471. Closed in the default model.
- chloride [cytosol] + Losartan [extracellular] => chloride [extracellular] + Losartan [cytosol]. uptake of losartan via antiport into enterocytes, no gene assigned. PMID 12024214. Closed in the default model.
- chloride [extracellular] + Torasemide-M5 [cytosol] => chloride [cytosol] + Torasemide-M5 [extracellular]. efflux of Torasemide-M5 into hepatic vein, no gene assigned. PMID 9474471. Closed in the default model.
- chloride [extracellular] + Torasemide [cytosol] => chloride [cytosol] + Torasemide [extracellular]. efflux of Torasemide into hepatic vein, no gene assigned. PMID 9474471. Closed in the default model.
- HCO3- [cytosol] + Torasemide [extracellular] => HCO3- [extracellular] + Torasemide [cytosol]. uptake of torasemide into enterocytes via antiport, no gene assigned. Closed in the default model.
- Torasemide [cytosol] => Torasemide [endoplasmic reticulum]. TMDitr, no gene assigned. Closed in the default model.
- H+ + NADPH + O2 + Torasemide => H2O + NADP+ + Torasemide-M1 in the endoplasmic reticulum. tolyl methylhydroxylation of torasemide in hepatocytes (EC 1.14.13.-), encoded by CYP2C9. PMID 7891318, 9474471, 15592327, 16969365, 19442083. Closed in the default model.
- O2 + Torasemide-M1 => H+ + H2O + Torasemide-M5 in the endoplasmic reticulum. oxidation of torasemide-M1 to M5 in hepatocytes (EC 1.14.13.-), encoded by CYP2C9. PMID 7891318, 9474471, 15592327, 16969365, 19442083. Closed in the default model.
- Torasemide-M1 [endoplasmic reticulum] => Torasemide-M1 [cytosol]. TMDM1itr, no gene assigned. Closed in the default model.
- H+ + NADPH + O2 + Torasemide => H2O + NADP+ + Torasemide-M3 in the endoplasmic reticulum. hydroxylation of torasemide to torasemide-M3 in hepatocytes, no gene assigned. PMID 7891318, 9474471, 15592327, 16969365, 19442083. Closed in the default model.
- AKG [cytosol] + Na+ [extracellular] + Torasemide [extracellular] => AKG [extracellular] + Na+ [cytosol] + Torasemide [cytosol]. uptake of torasemide into hepatocytes via OAT1, encoded by SLC22A6. PMID 15039295, 16934049, 15592327, 10919840. Closed in the default model.
- Torasemide [extracellular] => Torasemide [cytosol]. uptake of torasemide into enterocytes via diffusion, no gene assigned. Closed in the default model.
- ATP [cytosol] + H2O [cytosol] + Losartan [cytosol] => ADP [cytosol] + H+ [cytosol] + Pi [cytosol] + Losartan [extracellular]. efflux of losartan by P-gp from the enterocytes into lumen (EC 3.6.3.44), encoded by ABCB1. PMID 20103563. Closed in the default model.
- Losartan [extracellular] => Losartan [cytosol]. uptake of losartan via diffusion into enterocytes, no gene assigned. PMID 10725273, 18824524. Closed in the default model.
- Losartan [cytosol] => Losartan [endoplasmic reticulum]. LSTNitr, no gene assigned. Closed in the default model.
- UDP-glucuronate + Losartan => UDP + Losartan-N1-glucuronide in the endoplasmic reticulum. formation of losartan-N1-glucuronide in hepatocytes (EC 2.4.1.17), encoded by UGT1A10. PMID 18378273. Closed in the default model.
- H+ + NADPH + O2 + Losartan => H2O + NADP+ + Losartan-M1 in the endoplasmic reticulum. oxidation of losartan to Losartan-M1 in hepatocytes (EC 1.14.13.-), encoded by CYP2C9 or CYP3A4. PMID 16029066, 1352222, 18378273. Closed in the default model.
- H+ + NADPH + O2 + Losartan => H2O + NADP+ + Losartan-M2 in the endoplasmic reticulum. oxidation of losartan to Losartan-M2 in hepatocytes (EC 1.14.13.-), encoded by CYP2C9 or CYP3A4. PMID 16029066, 1352222, 18378273. Closed in the default model.
- H+ + NADPH + O2 + Losartan => H2O + NADP+ + Losartan-M5 in the endoplasmic reticulum. oxidation of losartan to Losartan-M5 in hepatocytes (EC 1.14.13.-), encoded by CYP2C9 or CYP3A4. PMID 16029066, 1352222, 18378273. Closed in the default model.
- UDP-glucuronate + Losartan => UDP + Losartan-N2-glucuronide / Losartan-M7 in the endoplasmic reticulum. glucuronidation of losartan to losartan-M7/Losartan-N2-glucuronide in hepatocytes (EC 2.4.1.17), encoded by UGT2B7 or UGT2B17 or UGT1A9 or UGT1A1 or UGT1A8 or UGT1A10 or UGT1A3 or UGT1A7 or UGT1A4. PMID 16029066, 1352222, 18378273. Closed in the default model.
- Losartan-N2-glucuronide / Losartan-M7 [endoplasmic reticulum] => Losartan-N2-glucuronide / Losartan-M7 [cytosol]. LSTNM7itr, no gene assigned. Closed in the default model.
- ATP + lovastatin-hydroxyacid form => AMP + PPi + lovastatin lactone form in the cytosol. reconversion of open acid form to lactone form of lovastatin, no gene assigned. PMID 11560866, 7905377, 11950779. Closed in the default model.
- H2O + lovastatin lactone form => H+ + lovastatin-hydroxyacid form in the cytosol. conversion of pro-durg lovastatin to active hydroxyacid form in hepatocytes (EC 3.1.1.2), encoded by PON3. PMID 9929499, 15772423, 1929403. Closed in the default model.
- ATP [cytosol] + H2O [cytosol] + lovastatin-hydroxyacid form [cytosol] => ADP [cytosol] + H+ [cytosol] + Pi [cytosol] + lovastatin-hydroxyacid form [extracellular]. efflux of lovastatin acid by P-gp from the enterocytes into lumen (EC 3.6.3.44), encoded by ABCB1. PMID 20103563. Closed in the default model.
- lovastatin-hydroxyacid form [cytosol] => lovastatin-hydroxyacid form [endoplasmic reticulum]. LVSTACIDitr, no gene assigned. Closed in the default model.
- H+ + NADPH + O2 + lovastatin-hydroxyacid form => H2O + NADP+ + 6'-beta-hydroxy-lovastatin-acid form in the endoplasmic reticulum. hydroxylation of lovastatin-hydroxyacid form to 6-beta-hydroxy-lovastatin-acid form (EC 1.14.13.-, 1.14.14.1), encoded by CYP3A5 or CYP2C8 or CYP3A4. PMID 15998357. Closed in the default model.
- 6'-beta-hydroxy-lovastatin-acid form [endoplasmic reticulum] => 6'-beta-hydroxy-lovastatin-acid form [cytosol]. 6HLVSTACIDitr, no gene assigned. Closed in the default model.
- H+ + NADPH + O2 + lovastatin-hydroxyacid form => 2 H2O + NADP+ + 6'-exomethylene-lovastatin-acid form in the endoplasmic reticulum. hydroxylation of lovastatin-hydroxyacid form to 6-beta-hydroxy-lovastatin-acid form (EC 1.14.13.-, 1.14.14.1), encoded by CYP3A5 or CYP2C8 or CYP3A4. PMID 15998357. Closed in the default model.
- 6'-exomethylene-lovastatin-acid form [endoplasmic reticulum] => 6'-exomethylene-lovastatin-acid form [cytosol]. 6MELVACIDitr, no gene assigned. Closed in the default model.
- ATP [cytosol] + H2O [cytosol] + lovastatin lactone form [cytosol] => ADP [cytosol] + H+ [cytosol] + Pi [cytosol] + lovastatin lactone form [extracellular]. efflux of lovastatin lactone by P-gp from the enterocytes into lumen (EC 3.6.3.44), encoded by ABCB1. PMID 20103563. Closed in the default model.
- lovastatin lactone form [extracellular] => lovastatin lactone form [cytosol]. uptake of lovastatin by enterocytes, no gene assigned. PMID 16714062. Closed in the default model.
- lovastatin lactone form [cytosol] => lovastatin lactone form [endoplasmic reticulum]. LVSTitr, no gene assigned. Closed in the default model.
- H+ + NADPH + O2 + lovastatin lactone form => H2O + NADP+ + 3''-hydroxy-lovastatin lactone form in the endoplasmic reticulum. oxidation of lovastatin to 3-hydroxy-lovastatin in hepatocytes (EC 1.14.13.-, 1.14.14.1), encoded by CYP3A5 or CYP2C8 or CYP3A4. PMID 1929403, 15998357, 11029845. Closed in the default model.
- 3''-hydroxy-lovastatin lactone form [endoplasmic reticulum] => 3''-hydroxy-lovastatin lactone form [cytosol]. 3HLVSTitr, no gene assigned. Closed in the default model.
- H+ + NADPH + O2 + lovastatin lactone form => H2O + NADP+ + 6'-beta-hydroxy-lovastatin lactone form in the endoplasmic reticulum. oxidation of lovastatin to 6-beta-hydroxy-lovastatin in hepatocytes (EC 1.14.13.-, 1.14.14.1), encoded by CYP3A5 or CYP2C8 or CYP3A4. PMID 1929403, 15998357, 11029845. Closed in the default model.
- 6'-beta-hydroxy-lovastatin lactone form [endoplasmic reticulum] => 6'-beta-hydroxy-lovastatin lactone form [cytosol]. 6HLVSTitr, no gene assigned. Closed in the default model.
- H+ + NADPH + O2 + lovastatin lactone form => 2 H2O + NADP+ + 6'-exomethylene-lovastatin lactone form in the endoplasmic reticulum. oxidation of lovastatin to 6-exomethylene-lovastatin in hepatocytes (EC 1.14.13.-, 1.14.14.1), encoded by CYP3A5 or CYP2C8 or CYP3A4. PMID 1929403, 15998357, 11029845. Closed in the default model.
- 6'-exomethylene-lovastatin lactone form [endoplasmic reticulum] => 6'-exomethylene-lovastatin lactone form [cytosol]. 6MELVSTitr, no gene assigned. Closed in the default model.
- Midazolam-glucuronide [cytosol] => Midazolam-glucuronide [extracellular]. efflux of midazolam-glucuronide into hepatic vein, no gene assigned. PMID 18256203, 7199324. Closed in the default model.
- Midazolam [extracellular] => Midazolam [cytosol]. uptake of midazolam by enterocytes, no gene assigned. PMID 17498391. Closed in the default model.
- ATP [cytosol] + H2O [cytosol] + Midazolam [cytosol] => ADP [cytosol] + H+ [cytosol] + Pi [cytosol] + Midazolam [extracellular]. efflux of midazolam by P-gp from the enterocytes into lumen (EC 3.6.3.44), encoded by ABCB1. PMID 12751631. Closed in the default model.
- Midazolam [cytosol] => Midazolam [endoplasmic reticulum]. MDZitr, no gene assigned. Closed in the default model.
- UDP-glucuronate + Midazolam => UDP + Midazolam-glucuronide in the endoplasmic reticulum. MDZGLChr, no gene assigned. Closed in the default model.
- Midazolam-glucuronide [endoplasmic reticulum] => Midazolam-glucuronide [cytosol]. MDZGLCitr, no gene assigned. Closed in the default model.
- ATP [cytosol] + H2O [cytosol] + simvastatin dihydroxy acid form [cytosol] => ADP [cytosol] + H+ [cytosol] + Pi [cytosol] + simvastatin dihydroxy acid form [extracellular]. efflux of simvastatin dihydroxy acid form into bile, encoded by ABCB1. Closed in the default model.
- H2O + simvastatin-acyl-glucuronide => glucuronate + H+ + simvastatin dihydroxy acid form in the endoplasmic reticulum. beta-glucuronidation of simvastatin-acyl-glucuronide to simvastatin dihydroxy acid form (EC 3.2.1.31), encoded by GUSB. PMID 11950779.
- UDP-glucuronate + simvastatin dihydroxy acid form => UDP + simvastatin-acyl-glucuronide in the endoplasmic reticulum. glucuronidation of the open acid form of simvastatin (EC 2.4.1.17), encoded by UGT1A1 or UGT1A3. PMID 11950779.
- simvastatin-acyl-glucuronide => glucuronate + simvastatin lactone form in the endoplasmic reticulum. spontaneous conversion of glucuronide to lactone form of simvastatin, no gene assigned. PMID 11950779. Closed in the default model.
- simvastatin dihydroxy acid form [cytosol] => simvastatin dihydroxy acid form [extracellular]. efflux of simvastatin dihydroxy acid form into hepatic vein, no gene assigned. PMID 1971563. Closed in the default model.
- ATP [cytosol] + H2O [cytosol] + simvastatin lactone form [cytosol] => ADP [cytosol] + H+ [cytosol] + Pi [cytosol] + simvastatin lactone form [extracellular]. efflux of simvastatin by P-gp from the enterocytes into lumen (EC 3.6.3.44), encoded by ABCB1. PMID 15616150. Closed in the default model.
- simvastatin lactone form [extracellular] => simvastatin lactone form [cytosol]. uptake of simvastatin by enterocytes, no gene assigned. PMID 16714062. Closed in the default model.
- H2O + simvastatin lactone form => H+ + simvastatin dihydroxy acid form in the cytosol. conversion of simvastatin pro-drug to active form (EC 3.1.1.2), encoded by PON3. PMID 1976071, 9321523, 1971563, 11950779. Closed in the default model.
- ATP + simvastatin dihydroxy acid form => AMP + PPi + simvastatin lactone form in the cytosol. conversion of open acid form to lactone form of simvastatin, no gene assigned. PMID 11950779. Closed in the default model.
- simvastatin lactone form [cytosol] => simvastatin lactone form [endoplasmic reticulum]. SMVitr, no gene assigned. Closed in the default model.
- simvastatin dihydroxy acid form [cytosol] => simvastatin dihydroxy acid form [endoplasmic reticulum]. SMVACIDitr, no gene assigned. Closed in the default model.
- HCO3- [cytosol] + simvastatin lactone form [extracellular] => HCO3- [extracellular] + simvastatin lactone form [cytosol]. uptake of simvastatin by hepatocytes, encoded by SLCO1B1. PMID 21245207, 19785645, 21942630. Closed in the default model.
- Tacrolimus [extracellular] => Tacrolimus [cytosol]. uptake of tacrolimus by enterocytes, no gene assigned. PMID 12676880. Closed in the default model.
- ATP [cytosol] + H2O [cytosol] + Tacrolimus [cytosol] => ADP [cytosol] + H+ [cytosol] + Pi [cytosol] + Tacrolimus [extracellular]. efflux of tacrolimus into intestinal lumen by P-gp, encoded by ABCB1. Closed in the default model.
- Tacrolimus [cytosol] => Tacrolimus [endoplasmic reticulum]. TACRitr, no gene assigned. Closed in the default model.